# Carbapenem biosynthesis - Bartonella sp. JB63
KEGG pathway barj00332
Organism: Bartonella sp. JB63 (Prokaryotes > Bacteria > Alphaproteobacteria > Bartonella)
Genes are placed on KEGG's reference pathway by orthology. The organism may not use every step.
Class: Metabolism > Biosynthesis of other secondary metabolites

## Reactions
* L-Glutamate => L-Glutamyl 5-phosphate. ATP + L-Glutamate <=> ADP + L-Glutamyl 5-phosphate (R00239, EC 2.7.2.11). Catalysed by glutamate 5-kinase: BJB63x_009600.
* L-Glutamyl 5-phosphate => L-Glutamate 5-semialdehyde. L-Glutamate 5-semialdehyde + Orthophosphate + NADP+ <=> L-Glutamyl 5-phosphate + NADPH + H+ (R03313, EC 1.2.1.41). Catalysed by glutamate-5-semialdehyde dehydrogenase: BJB63x_009590.
